Starch and sucrose metabolism in Legionella micdadei
Subsystem of 451.12 (emmamglass/PATHGENN), a genome-scale metabolic model of Legionella micdadei. It holds 4 reactions and 5 genes.
The model file names no subsystems; reactions are grouped by the subsystem or pathway that their identifiers have in BiGG, VMH, KEGG or MetaCyc, so a group may be only a fragment of its pathway.
Gene identifiers with a prefix, such as deo:CAY53_10930, appear to be sequence matches in KEGG and can belong to other species.

reaction | equation | compartment | EC | gene rule | PMID
UDP glucuronic epimerase | UDPglucuronate <=> UDPgalacturonate | cytosol | 5.1.3.6 | deo:CAY53_10930 or tmc:LMI_1269 | -
Hexokinase | FRUCTOSE + ATP <=> ADP + H+ + 6-O-phosphonato-beta-D-fructofuranose | cytosol | 2.7.1.1, 2.7.1.4 | bme:BMEI1779 | -
beta-D-Glucose 1-phosphate 1,6-phosphomutase | beta-D-Glucose 1-phosphate <=> beta-D-Glucose 6-phosphate | cytosol | 5.4.2.6 | tmc:LMI_0677 | -
Ctp:Alpha-D-Glucose-1-Phosphate Cytidylyltransferase | CTP + Glucose-1-phosphate <=> CDP-glucose + PPi | cytosol | 2.7.7.33 | tmc:LMI_3109 | -

Genes: deo:CAY53_10930, tmc:LMI_1269, bme:BMEI1779, tmc:LMI_0677, tmc:LMI_3109